One subsystem of AGORA2 Helicobacter pylori HLJHP256, a genome-scale metabolic model of Helicobacter pylori HLJHP256, version 2.01: 4 reactions and 3 genes.
Reactions are grouped by the subsystem they have in other AGORA2 strains.

- ATP + H+ + Propionate → Propinol adenylate + Diphosphate in the cytoplasm. Propanoate:CoA ligase (AMP-forming) irreversible, encoded by WP_017281313.1 or B441_RS0101505.
- Propinol adenylate + CoA ⇌ AMP + H+ + Propanoyl-CoA in the cytoplasm. Propinol Adenylate:Coa Ligase (AMP-Forming) Ec:6.2.1.17 Ec:6.2.1.1, encoded by B441_RS0101505 or WP_017281313.1. MetaNetX MNXR5630.
- Isocitrate + NADP+ ⇌ oxalatosuccinate(3-) + H+ + NADPH in the cytoplasm. Isocitrate:NADP+ Oxidoreductase (Decarboxylating) Ec:1.1.1.42, encoded by B441_RS0104710. KEGG R01899; MetaNetX MNXR105340.
- oxalatosuccinate(3-) + H+ → 2-Oxoglutarate + CO2 in the cytoplasm. Oxalosuccinate:NADP+ Oxidoreductase (Decarboxylating) Ec:1.1.1.42, encoded by B441_RS0104710. KEGG R00268; MetaNetX MNXR105305.

Genes: B441_RS0104710, B441_RS0101505, WP_017281313.1

Subsystem: Unassigned